# Exopolysaccharide biosynthesis - Pseudomonas sp. DTU12.3
KEGG pathway psdu00543
Organism: Pseudomonas sp. DTU12.3 (Prokaryotes > Bacteria > other Gammaproteobacteria > Pseudomonas)
Genes are placed on KEGG's reference pathway by orthology. The organism may not use every step.
Only part of this genome's gene assignments is listed here.
Class: Metabolism > Glycan biosynthesis and metabolism

Extracellular polysaccharides or exopolysaccharides (EPS) are diverse macromolecules synthesized by microorganisms and secreted into the surrounding environment. Major parts of biofilms for bacterial communities are formed by exopolysaccharides, such as colonic acid, alginate, Psl polysaccharide, poly-N-acetyl-glucosamine and vibrio polysaccharide. Other examples of EPSs include amylovoran and stewartan in plant-pathogenic bacteria, as well as industrially used xanthan.

Genes:
* pgaC (C2E19_01995): poly-beta-1,6-N-acetyl-D-glucosamine synthase [K11936; EC 2.4.1.-]
* C2E19_06275: membrane-bound O-acyltransferase family protein [K19294]
